Pathway: ABC transporters - Burkholderia pseudomallei MSHR511
KEGG pathway bpsm02010
Organism: Burkholderia pseudomallei MSHR511 (Prokaryotes > Bacteria > Betaproteobacteria > Burkholderia)
Projected from a reference pathway through KEGG orthologs, so not all of it need apply to this organism.
Class: Environmental Information Processing > Membrane transport

The ATP-binding cassette (ABC) transporters form one of the largest known protein families, and are widespread in bacteria, archaea, and eukaryotes. They couple ATP hydrolysis to active transport of a wide variety of substrates such as ions, sugars, lipids, sterols, peptides, proteins, and drugs. The structure of a prokaryotic ABC transporter usually consists of three components; typically two integral membrane proteins each having six transmembrane segments, two peripheral proteins that bind and hydrolyze ATP, and a periplasmic (or lipoprotein) substrate-binding protein. Many of the genes for the three components form operons as in fact observed in many bacterial and archaeal genomes. On the other hand, in a typical eukaryotic ABC transporter, the membrane spanning protein and the ATP-binding protein are fused, forming a multi-domain protein with the membrane-spanning domain (MSD) and the nucleotide-binding domain (NBD).

Interactions and regulation (reference wiring, genes placed by orthology)
- Key: -> activation, -| inhibition, => induced expression, =| repressed expression, --- binding, -+- dissociation, ..> indirect effect, -/- lost interaction, ... state change.
- Sulfate/Thiosulfate is linked to the complex of cysA + cysW + cysT + BBQ_3057 [cysP] (relation type not given)
- Orthophosphate is linked to the complex of pstB + pstA + pstC + pstS (relation type not given)
- L-Lysine/L-Arginine/L-Ornithine is linked to the complex of BBQ_5939 [argT]/BBQ_3455 [argT]/BBQ_929 [argT] + BBQ_5152 [hisQ]/BBQ_2416 [hisQ]/BBQ_917 [hisQ] + BBQ_5151 [hisM]/BBQ_2417 [hisM]/BBQ_918 [hisM] + BBQ_5150 [hisP]/BBQ_919 [hisP] (relation type not given)
- L-Glutamine is linked to the complex of BBQ_3764 [glnQ] + BBQ_3763 [glnP] + BBQ_3762 [glnH] (relation type not given)
- Orthophosphoric monoester is linked to the complex of phnC + phnE + phnD (relation type not given)
- L-Histidine is linked to the complex of BBQ_5150 [hisP]/BBQ_919 [hisP] + BBQ_5152 [hisQ]/BBQ_2416 [hisQ]/BBQ_917 [hisQ] + BBQ_5151 [hisM]/BBQ_2417 [hisM]/BBQ_918 [hisM] + BBQ_2415 [hisJ] (relation type not given)
- Capsular polysaccharide is linked to the complex of BBQ_504 [kpsM] + BBQ_505 [kpsT] + BBQ_503 [kpsE] (relation type not given)
- Lipopolysaccharide is linked to the complex of BBQ_632 [wzt] + BBQ_631 [wzm] (relation type not given)
- Taurine is linked to the complex of BBQ_4575 [tauB] + BBQ_4576 [tauC] + tauA (relation type not given)
- Alkanesulfonate is linked to the complex of BBQ_1722 [ssuB]/BBQ_1686 [ssuB]/BBQ_3367 [ssuB] + BBQ_1723 [ssuC]/BBQ_1685 [ssuC]/BBQ_3366 [ssuC] + BBQ_5209 [ssuA] group (BBQ_5209 [ssuA], BBQ_2199 [ssuA], BBQ_3368 [ssuA], BBQ_1688 [ssuA]) (relation type not given)
- L-Glutamate/L-Aspartate is linked to the complex of BBQ_384 [gltL] + BBQ_382 [gltJ] + BBQ_383 [gltK] + gltI (relation type not given)
- Lipo-oligosaccharide is linked to the complex of nodI + BBQ_1709 [nodJ] (relation type not given)
- Spermidine/Putrescine is linked to the complex of BBQ_3669 [potB] + BBQ_3668 [potC] + BBQ_3667 [potD] (relation type not given)
- Fe3+ is linked to the complex of BBQ_5491 [afuC]/BBQ_2176 [afuC] + BBQ_5490 [afuB]/BBQ_2175 [afuB] + BBQ_5489 [afuA]/BBQ_2174 [afuA] (relation type not given)
- Molybdate is linked to the complex of BBQ_4346 [modC] + modB + modA/BBQ_586 [modA] (relation type not given)
- L-Cystine is linked to the complex of BBQ_697 [tcyC] + BBQ_698 [tcyB]/BBQ_1735 [tcyB] + BBQ_699 [tcyA]/BBQ_1734 [tcyA] (relation type not given)
- Lipoprotein is linked to the complex of lolD + BBQ_1036 [lolC_E_F] (relation type not given)
- Putrescine is linked to the complex of BBQ_5730 [potI]/BBQ_1429 [potI] + BBQ_5728 [potG]/BBQ_1427 [potG] + BBQ_5727 [potF]/BBQ_1426 [potF] + BBQ_5729 [potH]/BBQ_1428 [potH] (relation type not given)
- 2-Aminoethylphosphonate is linked to the complex of phnV + phnT + phnS + phnU (relation type not given)
- Lipopolysaccharide is linked to the complex of BBQ_2870 [lptB] + BBQ_2483 [lptG] + BBQ_2482 [lptF] (relation type not given)
- Maltose/Maltodextrin is linked to BBQ_4039 [malK] group (BBQ_4039 [malK], BBQ_2615 [malK], BBQ_4931 [msmX], BBQ_5415 [msmX], BBQ_706 [msmX]) (relation type not given)
- Betaine/Choline/L-Proline is linked to the complex of proV + choW + choX/BBQ_5638 [proX] (relation type not given)
- Betaine/Choline/L-Proline is linked to the complex of BBQ_1598 [opuA] + BBQ_1597 [opuBD]/BBQ_1600 [opuBD] + BBQ_1596 [opuC] (relation type not given)
- Galactose oligosaccharide/Cyclomaltodextrin/Maltodextrin is linked to BBQ_4039 [malK] group (relation type not given)
- L-Valine/L-Leucine/L-Isoleucine is linked to the complex of livF group (livF, BBQ_3358 [livF], BBQ_2521 [livF], BBQ_3420 [livF], BBQ_3428 [livF], BBQ_1869 [livF]) + BBQ_3427 [livG] group (BBQ_3427 [livG], BBQ_1870 [livG], BBQ_5616 [livG], BBQ_3357 [livG], BBQ_2522 [livG], BBQ_3419 [livG]) + BBQ_5617 [livM] group (BBQ_3427 [livG], BBQ_5617 [livM], BBQ_3356 [livM], BBQ_2523 [livM], BBQ_3423 [livM], BBQ_1870 [livG]) + BBQ_5618 [livH] group (BBQ_5618 [livH], BBQ_3355 [livH], BBQ_2524 [livH], BBQ_3422 [livH], BBQ_3426 [livH], BBQ_1871 [livH]) + braC group (braC, BBQ_10 [livK], BBQ_5338 [livK], BBQ_3354 [livK], BBQ_906 [livK], BBQ_3421 [livK], BBQ_3425 [livK], BBQ_3450 [livK], BBQ_2254 [livK], BBQ_5431 [livK], BBQ_1612 [livK]) (relation type not given)
- Melibiose/Raffinose/Isomaltotriose is linked to BBQ_4931 [msmX]/BBQ_5415 [msmX]/BBQ_706 [msmX] (relation type not given)
- Mannitol/D-Sorbitol is linked to the complex of BBQ_4039 [malK] group + BBQ_2617 [smoG] + BBQ_2618 [smoF] + BBQ_2619 [smoE] (relation type not given)
- D-Methionine is linked to the complex of BBQ_5884 [metN]/BBQ_800 [metN] + BBQ_5883 [metI]/BBQ_801 [metI] + BBQ_5886 [metQ] group (BBQ_5886 [metQ], BBQ_5943 [metQ], BBQ_802 [metQ], BBQ_2941 [metQ]) (relation type not given)
- Urea is linked to the complex of urtE + urtD + urtC + urtB + BBQ_662 [urtA] (relation type not given)
- Sucrose/Maltose/alpha,alpha-Trehalose is linked to BBQ_4931 [msmX]/BBQ_5415 [msmX]/BBQ_706 [msmX] (relation type not given)
- Oligopeptide is linked to the complex of BBQ_3973 [oppF] + BBQ_3972 [oppD] + oppC + BBQ_3970 [oppB] + oppA (relation type not given)
- Dipeptide/Heme/5-Aminolevulinate is linked to the complex of BBQ_3176 [dppF] + BBQ_3177 [dppD] + BBQ_3178 [dppC] + BBQ_3179 [dppB] + BBQ_3033 [dppA]/BBQ_3180 [dppA] (relation type not given)
- alpha,alpha-Trehalose/Maltose is linked to BBQ_4039 [malK]/BBQ_2615 [malK] (relation type not given)
- Glutathione is linked to the complex of nikE + gsiD + gsiC + BBQ_4849 [gsiB] (relation type not given)
- Cellobiose is linked to BBQ_4931 [msmX]/BBQ_5415 [msmX]/BBQ_706 [msmX] (relation type not given)
- alpha-1,5-L-Arabinobiose/alpha-1,5-L-Arabinotriose/alpha-1,5-L-Arabinotetraose is linked to BBQ_4931 [msmX]/BBQ_5415 [msmX]/BBQ_706 [msmX] (relation type not given)
- Chitobiose is linked to BBQ_4931 [msmX]/BBQ_5415 [msmX]/BBQ_706 [msmX] (relation type not given)
- Phospholipid is linked to the complex of BBQ_144 [mlaF]/BBQ_3007 [mlaF] + BBQ_145 [mlaE]/BBQ_3008 [mlaE] + BBQ_148 [mlaC]/BBQ_3783 [mlaC] + BBQ_146 [mlaD]/BBQ_3006 [mlaD] + BBQ_149 [mlaB] (relation type not given)
- Fe(III)hydroxamate is linked to the complex of BBQ_1642 [fhuD] + BBQ_1644 [fhuB] + BBQ_1645 [fhuC] (relation type not given)
- D-Glucose/D-Mannose is linked to the complex of BBQ_4931 [msmX]/BBQ_5415 [msmX]/BBQ_706 [msmX] + BBQ_705 [gtsC] + BBQ_704 [gtsB] + BBQ_703 [gtsA] (relation type not given)
- L-Arabinose is linked to the complex of araG + BBQ_339 [araH] + BBQ_337 [araF] (relation type not given)
- AI-2/D-Ribose/D-Xylose is linked to the complex of BBQ_5099 [rbsA] group (BBQ_5099 [rbsA], BBQ_1653 [rbsA], BBQ_1697 [rbsA], BBQ_3545 [rbsA]) + BBQ_5100 [rbsC] group (BBQ_5100 [rbsC], BBQ_1652 [rbsC], BBQ_1696 [rbsC], BBQ_3546 [rbsC]) + BBQ_5098 [rbsB] group (BBQ_5098 [rbsB], BBQ_1654 [rbsB], BBQ_1698 [rbsB], BBQ_3547 [rbsB], BBQ_5356 [rbsB]) (relation type not given)
- Xylitol is linked to the complex of BBQ_5954 [xltA] + BBQ_5953 [xltB] + BBQ_5952 [xltC] (relation type not given)
- sn-Glycerol 3-phosphate is linked to the complex of ugpC + BBQ_130 [ugpE] + BBQ_129 [ugpA] + BBQ_128 [ugpB] (relation type not given)

Genes
- BBQ_3057: sulfate ABC transporter, sulfate-binding family protein [K02048]
- BBQ_1703: sulfate ABC transporter, sulfate-binding family protein [K23163]
- cysT (BBQ_1702): sulfate ABC transporter, permease protein CysT [K02046]
- cysW (BBQ_1701): sulfate ABC transporter, permease protein CysW [K02047]
- cysA (BBQ_1700): sulfate ABC transporter, ATP-binding family protein [K02045; EC 7.3.2.3]
- tauA (BBQ_4574): taurine ABC transporter, periplasmic binding protein [K15551]
- BBQ_4576: binding--dependent transport system inner membrane component family protein [K15552]
- BBQ_4575: ABC transporter family protein [K10831; EC 7.6.2.7]
- BBQ_5209: ABC transporter, substrate-binding, aliphatic sulfonates family protein [K15553]
- BBQ_2199: ABC transporter, substrate-binding, aliphatic sulfonates family protein [K15553]
- BBQ_3368: bacterial extracellular solute-binding s, 3 family protein [K15553]
- BBQ_1688: NMT1-like family protein [K15553]
- BBQ_1723: binding--dependent transport system inner membrane component family protein [K15554]
- BBQ_1685: binding--dependent transport system inner membrane component family protein [K15554]
- BBQ_3366: binding--dependent transport system inner membrane component family protein [K15554]
- BBQ_1722: ABC transporter family protein [K15555; EC 7.6.2.14]
- BBQ_1686: ABC transporter family protein [K15555; EC 7.6.2.14]
- BBQ_3367: ABC transporter family protein [K15555; EC 7.6.2.14]
- modA (BBQ_4348): molybdate ABC transporter, periplasmic molybdate-binding protein [K02020]
- BBQ_586: bacterial extracellular solute-binding family protein [K02020]
- modB (BBQ_4347): molybdate ABC transporter, permease protein [K02018]
- BBQ_4346: ABC transporter family protein [K02017; EC 7.3.2.5]
- BBQ_5489: bacterial extracellular solute-binding family protein [K02012]
- BBQ_2174: bacterial extracellular solute-binding family protein [K02012]
- BBQ_5490: binding--dependent transport system inner membrane component family protein [K02011]
- BBQ_2175: binding--dependent transport system inner membrane component family protein [K02011]
- BBQ_5491: ABC transporter family protein [K02010; EC 7.2.2.7]
- BBQ_2176: ABC transporter family protein [K02010; EC 7.2.2.7]
- BBQ_3667: bacterial extracellular solute-binding family protein [K11069]
- BBQ_3668: binding--dependent transport system inner membrane component family protein [K11070]
- BBQ_3669: binding--dependent transport system inner membrane component family protein [K11071]
- BBQ_5727: bacterial extracellular solute-binding family protein [K11073]
- BBQ_1426: bacterial extracellular solute-binding family protein [K11073]
- BBQ_5730: binding--dependent transport system inner membrane component family protein [K11074]
- BBQ_1429: binding--dependent transport system inner membrane component family protein [K11074]
- BBQ_5729: binding--dependent transport system inner membrane component family protein [K11075]
- BBQ_1428: binding--dependent transport system inner membrane component family protein [K11075]
- BBQ_5728: polyamine ABC transporter, ATP-binding family protein [K11076; EC 7.6.2.16]
- BBQ_1427: polyamine ABC transporter, ATP-binding family protein [K11076; EC 7.6.2.16]
- phnS (BBQ_5855): 2-aminoethylphosphonate ABC transporter, 2-aminoethylphosphonate binding protein [K11081]
- phnV (BBQ_5852): 2-aminoethylphosphonate ABC transport system, membrane component PhnV [K11082]
- phnU (BBQ_5853): 2-aminoethylphosphonate ABC transporter, permease protein [K11083]
- phnT (BBQ_5854): 2-aminoethylphosphonate ABC transport system, ATP-binding component PhnT [K11084]
- choX (BBQ_4725): choline ABC transporter, periplasmic binding family protein [K02002]
- choX (BBQ_5628): choline ABC transporter, periplasmic binding family protein [K02002]
- choX (BBQ_5633): choline ABC transporter, periplasmic binding family protein [K02002]
- BBQ_5638: substrate binding domain of ABC-type glycine betaine transport system family protein [K02002]
- choW (BBQ_4723): choline ABC transporter, permease protein [K02001]
- proV (BBQ_4722): glycine betaine/L-proline transport ATP binding subunit [K02000; EC 7.6.2.9]
- BBQ_1596: substrate binding domain of ABC-type glycine betaine transport system family protein [K05845]
- BBQ_1597: putative osmoprotectant uptake system permease protein yehY [K05846]
- BBQ_1600: binding--dependent transport system inner membrane component family protein [K05846]
- BBQ_1598: ABC transporter family protein [K05847; EC 7.6.2.9]
- BBQ_4039: ABC transporter family protein [K10111; EC 7.5.2.-]
- BBQ_2615: ABC transporter family protein [K10111; EC 7.5.2.-]
- BBQ_4931: ABC transporter family protein [K10112; EC 7.5.2.-]
- BBQ_5415: ABC transporter family protein [K10112; EC 7.5.2.-]
- BBQ_706: ABC transporter family protein [K10112; EC 7.5.2.-]
- BBQ_2619: bacterial extracellular solute-binding family protein [K10227]
- BBQ_2618: binding--dependent transport system inner membrane component family protein [K10228]
- BBQ_2617: binding--dependent transport system inner membrane component family protein [K10229]
- BBQ_148: putative signal peptide protein [K07323]
- BBQ_3783: putative signal peptide protein [K07323]
- BBQ_146: mce related family protein [K02067]
- BBQ_3006: mce related family protein [K02067]
- BBQ_145: conserved hypothetical family protein [K02066]
- BBQ_3008: conserved hypothetical family protein [K02066]
- BBQ_149: STAS domain protein [K07122]
- BBQ_144: ABC transporter family protein [K02065]
- BBQ_3007: ABC transporter family protein [K02065]
- BBQ_703: putative sugar-binding periplasmic protein [K17315]
- BBQ_704: binding--dependent transport system inner membrane component family protein [K17316]
- BBQ_705: binding--dependent transport system inner membrane component family protein [K17317]
- BBQ_5098: ABC sugar (Ribose) transporter, periplasmic substrate-binding subunit [K10439]
- BBQ_1654: periplasmic binding s and sugar binding domain of LacI family protein [K10439]
- BBQ_1698: periplasmic binding s and sugar binding domain of LacI family protein [K10439]
- BBQ_3547: periplasmic binding s and sugar binding domain of LacI family protein [K10439]
- BBQ_5356: periplasmic binding s and sugar binding domain of LacI family protein [K10439]
- BBQ_5100: branched-chain amino acid transport system / permease component family protein [K10440]
- BBQ_1652: branched-chain amino acid transport system / permease component family protein [K10440]
- BBQ_1696: branched-chain amino acid transport system / permease component family protein [K10440]
- BBQ_3546: branched-chain amino acid transport system / permease component family protein [K10440]
- BBQ_5099: branched-chain amino acid transport system / permease component family protein [K10441; EC 7.5.2.7]
- BBQ_1653: ABC transporter family protein [K10441; EC 7.5.2.7]
- BBQ_1697: ABC transporter family protein [K10441; EC 7.5.2.7]
- BBQ_3545: ABC transporter family protein [K10441; EC 7.5.2.7]
- BBQ_337: periplasmic binding s and sugar binding domain of LacI family protein [K10537]
- BBQ_339: branched-chain amino acid transport system / permease component family protein [K10538]
- araG (BBQ_338): arabinose import ATP-binding protein AraG [K10539; EC 7.5.2.12]
- BBQ_5952: periplasmic binding s and sugar binding domain of LacI family protein [K17205]
- BBQ_5953: branched-chain amino acid transport system / permease component family protein [K17206]
- BBQ_5954: ABC transporter family protein [K17207]
- BBQ_128: bacterial extracellular solute-binding family protein [K05813]
- BBQ_129: binding--dependent transport system inner membrane component family protein [K05814]
- BBQ_130: binding--dependent transport system inner membrane component family protein [K05815]
- ugpC (BBQ_131): sn-glycerol-3-phosphate import ATP-binding protein UgpC [K05816; EC 7.6.2.10]
- pstS (BBQ_2083): phosphate ABC transporter, phosphate-binding protein PstS [K02040]
- pstC (BBQ_2082): phosphate ABC transporter, permease protein PstC [K02037]
- pstA (BBQ_2081): phosphate ABC transporter, permease protein PstA [K02038]
- pstB (BBQ_2080): phosphate ABC transporter, ATP-binding protein [K02036; EC 7.3.2.1]
- phnD (BBQ_461): phosphonate ABC transporter, periplasmic phosphonate binding protein [K02044]
- phnE (BBQ_462): phosphonate ABC transporter, permease protein PhnE [K02042]
- phnC (BBQ_460): phosphonate ABC transporter, ATP-binding protein [K02041; EC 7.3.2.2]
- BBQ_5939: lysine-arginine-ornithine-binding periplasmic family protein [K10013]
- BBQ_3455: bacterial extracellular solute-binding s, 3 family protein [K10013]
- BBQ_929: lysine-arginine-ornithine-binding periplasmic family protein [K10013]
- BBQ_5151: amino ABC transporter, permease, 3-TM region, His/Glu/Gln/Arg/opine family domain protein [K10015]
- BBQ_2417: amino ABC transporter, permease, 3-TM region, His/Glu/Gln/Arg/opine family domain protein [K10015]
- BBQ_918: amino ABC transporter, permease, 3-TM region, His/Glu/Gln/Arg/opine family domain protein [K10015]
- BBQ_5152: amino ABC transporter, permease, 3-TM region, His/Glu/Gln/Arg/opine family domain protein [K10016]
- BBQ_2416: amino ABC transporter, permease, 3-TM region, His/Glu/Gln/Arg/opine family domain protein [K10016]
- BBQ_917: amino ABC transporter, permease, 3-TM region, His/Glu/Gln/Arg/opine family domain protein [K10016]
- BBQ_5150: ABC transporter family protein [K10017; EC 7.4.2.1]
- BBQ_919: ABC transporter family protein [K10017; EC 7.4.2.1]
- BBQ_2415: lysine-arginine-ornithine-binding periplasmic family protein [K10014]
- BBQ_3762: bacterial extracellular solute-binding s, 3 family protein [K10036]
- BBQ_3763: amino ABC transporter, permease, 3-TM region, His/Glu/Gln/Arg/opine family domain protein [K10037]
- BBQ_3764: ABC transporter family protein [K10038; EC 7.4.2.1]
- gltI (BBQ_381): glutamate/aspartate periplasmic-binding protein [K10001]
- BBQ_383: amino ABC transporter, permease, 3-TM region, His/Glu/Gln/Arg/opine family domain protein [K10002]
- BBQ_382: amino ABC transporter, permease, 3-TM region, His/Glu/Gln/Arg/opine family domain protein [K10003]
- BBQ_384: ABC transporter family protein [K10004; EC 7.4.2.1]
- BBQ_699: bacterial extracellular solute-binding s, 3 family protein [K02424]
- BBQ_1734: bacterial extracellular solute-binding s, 3 family protein [K02424]
- BBQ_698: amino ABC transporter, permease, 3-TM region, His/Glu/Gln/Arg/opine family domain protein [K10009]
- BBQ_1735: amino ABC transporter, permease, 3-TM region, His/Glu/Gln/Arg/opine family domain protein [K10009]
- BBQ_697: ABC transporter family protein [K10010; EC 7.4.2.1]
- BBQ_10: receptor ligand binding region family protein [K01999]
- braC (BBQ_5619): leucine-, isoleucine-, valine-, threonine-, and alanine-binding protein [K01999]
- BBQ_5338: receptor ligand binding region family protein [K01999]
- BBQ_3354: periplasmic binding domain protein [K01999]
- BBQ_906: receptor ligand binding region family protein [K01999]
- BBQ_3421: branched-chain amino acid ABC transporter, periplasmic branched-chain amino acid-binding protein [K01999]
- BBQ_3425: periplasmic binding domain protein [K01999]
- BBQ_3450: receptor ligand binding region family protein [K01999]
- BBQ_2254: periplasmic binding domain protein [K01999]
- BBQ_5431: receptor ligand binding region family protein [K01999]
- BBQ_1612: receptor ligand binding region family protein [K01999]
- BBQ_5618: branched-chain amino acid transport system / permease component family protein [K01997]
- BBQ_3355: branched-chain amino acid transport system / permease component family protein [K01997]
- BBQ_2524: branched-chain amino acid transport system / permease component family protein [K01997]
- BBQ_3422: branched-chain amino acid transport system / permease component family protein [K01997]
- BBQ_3426: branched-chain amino acid transport system / permease component family protein [K01997]
- BBQ_1871: branched-chain amino acid transport system / permease component family protein [K01997]
- BBQ_3427: branched-chain amino acid transport system / permease component family protein [K01995, K01998]
- BBQ_5617: branched-chain amino acid transport system / permease component family protein [K01998]
- BBQ_3356: branched-chain amino acid transport system / permease component family protein [K01998]
- BBQ_2523: branched-chain amino acid transport system / permease component family protein [K01998]
- BBQ_3423: branched-chain amino acid transport system / permease component family protein [K01998]
- BBQ_1870: branched-chain amino acid transport system / permease component family protein [K01995, K01998]
- BBQ_5616: ABC transporter family protein [K01995]
- BBQ_3357: ABC transporter family protein [K01995]
- BBQ_2522: ABC transporter family protein [K01995]
- BBQ_3419: ABC transporter family protein [K01995]
- livF (BBQ_5615): high-affinity branched-chain amino acid transport ATP-binding protein LivF [K01996]
- BBQ_3358: ABC transporter family protein [K01996]
- BBQ_2521: ABC transporter family protein [K01996]
- BBQ_3420: ABC transporter family protein [K01996]
- BBQ_3428: ABC transporter family protein [K01996]
- BBQ_1869: ABC transporter family protein [K01996]
- BBQ_5886: NLPA lipofamily protein [K02073]
- BBQ_5943: lipo, YaeC family protein [K02073]
- BBQ_802: lipo, YaeC family protein [K02073]
- BBQ_2941: lipo, YaeC family protein [K02073]
- BBQ_5883: binding--dependent transport system inner membrane component family protein [K02072]
- BBQ_801: binding--dependent transport system inner membrane component family protein [K02072]
- BBQ_5884: ABC transporter family protein [K02071]
- BBQ_800: ABC transporter family protein [K02071]
- BBQ_662: periplasmic binding domain protein [K11959]
- urtB (BBQ_661): urea ABC transporter, permease protein UrtB [K11960]
- urtC (BBQ_660): urea ABC transporter, permease protein UrtC [K11961]
- urtD (BBQ_659): urea ABC transporter, ATP-binding protein UrtD [K11962]
- urtE (BBQ_658): urea ABC transporter, ATP-binding protein UrtE [K11963]
- oppA (BBQ_3969): periplasmic oligopeptide-binding protein [K15580]
- BBQ_3970: binding--dependent transport system inner membrane component family protein [K15581]
- oppC (BBQ_3971): oligopeptide transport system permease protein oppC [K15582]
- BBQ_3972: oligopeptide/dipeptide ABC transporter, ATP-binding, C-terminal domain protein [K15583]
- BBQ_3973: oligopeptide/dipeptide ABC transporter, ATP-binding, C-terminal domain protein [K10823]
- BBQ_3033: bacterial extracellular solute-binding s, 5 Middle family protein [K12368]
- BBQ_3180: bacterial extracellular solute-binding s, 5 Middle family protein [K12368]
- BBQ_3179: binding--dependent transport system inner membrane component family protein [K12369]
- BBQ_3178: binding--dependent transport system inner membrane component family protein [K12370]
- BBQ_3177: oligopeptide/dipeptide ABC transporter, ATP-binding, C-terminal domain protein [K12371]
- BBQ_3176: oligopeptide/dipeptide ABC transporter, ATP-binding, C-terminal domain protein [K12372]
- BBQ_4849: bacterial extracellular solute-binding s, 5 Middle family protein [K13889]
- gsiC (BBQ_4850): glutathione transport system permease protein gsiC [K13890]
- gsiD (BBQ_4851): glutathione transport system permease protein gsiD [K13891]
- nikE (BBQ_4848): nickel import ATP-binding protein NikE [K13892]
- BBQ_1128: bacterial extracellular solute-binding s, 5 Middle family protein [K13893]
- BBQ_1129: binding--dependent transport system inner membrane component family protein [K13894]
- BBQ_1130: binding--dependent transport system inner membrane component family protein [K13895]
- nikE (BBQ_1131): nickel import ATP-binding protein NikE [K13896]
- BBQ_1642: periplasmic binding family protein [K23227]
- BBQ_1644: fecCD transport family protein [K23228]
- BBQ_1645: ABC transporter family protein [K10829; EC 7.2.2.16]
- BBQ_503: chain length determinant family protein [K10107]
- BBQ_504: ABC-2 type transporter family protein [K09688]
- BBQ_505: ABC transporter family protein [K09689; EC 7.6.2.12]
- BBQ_631: ABC-2 type transporter family protein [K09690]
- BBQ_632: ABC transporter family protein [K09691; EC 7.5.2.14]
- BBQ_1709: ABC-2 type transporter, NodJ family protein [K09694]
- nodI (BBQ_1708): nodulation ABC transporter NodI [K09695]
- BBQ_1036: liporeleasing system, transmembrane, LolC/E family protein [K09808]
- lolD (BBQ_1037): liporeleasing system, ATP-binding protein [K09810; EC 7.6.2.-]
- BBQ_2482: putative permease YjgP/YjgQ family protein [K07091]
- BBQ_2483: putative permease YjgP/YjgQ family protein [K11720]
- BBQ_2870: ABC transporter family protein [K06861; EC 7.5.2.5]
- BBQ_1483: ABC-2 transporter family protein [K19341]
- BBQ_1484: ABC transporter family protein [K19340]
- msbA (BBQ_2325): lipid A export permease/ATP-binding protein MsbA [K11085; EC 7.5.2.6]
- BBQ_199: ABC transporter family protein [K13409]
- BBQ_4874: ABC transporter family protein [K13409]
- BBQ_2772: ABC transporter family protein [K24821]
- BBQ_1540: ABC transporter family protein [K12541]
- BBQ_5571: ABC transporter family protein [K05685; EC 7.6.2.-]
- BBQ_1640: cyclic peptide transporter family protein [K06160]
- BBQ_139: ABC transporter family protein [K02471]

Compounds on the reference map, across all species
Orthophosphate; L-Glutamate; D-Glucose; Heme; Manganese; Glycine; Zinc cation; L-Alanine; L-Lysine; L-Aspartate; Glutathione; Sulfate; L-Arginine; L-Glutamine; L-Serine; Copper; L-Ornithine; L-Phenylalanine; Urea; Nitrite; Sucrose; sn-Glycerol 3-phosphate; D-Fructose; Oligopeptide; Dipeptide; Choline; Glycerol; Biotin; D-Ribose; L-Leucine; Putrescine; L-Histidine; myo-Inositol; N-Acetyl-D-glucosamine; L-Proline; L-Amino acid; D-Mannose; Cobalt ion; D-Xylose; L-Valine; Cellobiose; L-Threonine; Maltose; Adenosine; Lactose; Nitrate; Taurine; Riboflavin; L-Arabinose; HCO3-; Nickel; Inosine; Uridine; Spermidine; Thiosulfate; Deoxyguanosine; D-Galacturonate; Lipopolysaccharide; Thiamine; Xylitol; Guanosine; Mannitol; L-Isoleucine; 5-Aminolevulinate; Pectate; Cytidine; Carnitine; L-Cystine; Raffinose; Erythritol; Deoxyuridine; Deoxyadenosine; Betaine; D-Sorbitol; D-Methionine; Phospholipid; Deoxycytidine; Choline sulfate; Cyclomaltodextrin; alpha,alpha-Trehalose; Orthophosphoric monoester; Hydroxyproline; Inositol 1-phosphate; 4-Trimethylammoniobutanoate; 4-Amino-5-hydroxymethyl-2-methylpyrimidine; Sodium cation; Cyanate; D-Allose; Phthalate; Xylobiose; Bacitracin; Chitobiose; Nopaline; D-Rhamnose; Xanthosine; Lipoprotein; Maltotriose; Maltodextrin; Oleandomycin; Isomaltotriose; Digalacturonate; 2-Aminoethylphosphonate; Galactose oligosaccharide; Methyl beta-D-galactoside; (E)-4-(Trimethylammonio)but-2-enoate; Octopine; Ciprofloxacin; Melibiose; Deoxyinosine; Vitamin B12; Fe(III)hydroxamate; Fe(III)dicitrate; Fe-enterobactin; Molybdate; Norfloxacin; Capsular polysaccharide; Lipo-oligosaccharide; Teichoic acid; Hemine; Sparfloxacin; Moxifloxacin; Polymyxin B; Colistin sulfate; Fe2+; Fe3+; Alkanesulfonate; Coelichelin; AI-2; Mannopine; Nickel(2+); N-Formyl-4-amino-5-aminomethyl-2-methylpyrimidine; alpha-1,5-L-Arabinobiose; alpha-1,5-L-Arabinotriose; alpha-1,5-L-Arabinotetraose; Aldotetraouronic acid; Tungstate; D-Galactofuranose; S-Methyl-L-cysteine; Maltotetraose
